# Pentose and glucuronate interconversions - Bacillus thuringiensis serovar finitimus YBT-020
KEGG pathway btf00040
Organism: Bacillus thuringiensis serovar finitimus YBT-020 (Prokaryotes > Bacteria > Bacilli > Bacillus)
The steps and any description are KEGG's general ones. This genome's genes are matched to them by orthology.
Class: Metabolism > Carbohydrate metabolism

## Reactions
  UDP-glucose <=> UDP-glucuronate. UDP-glucose + H2O + 2 NAD+ <=> UDP-glucuronate + 2 NADH + 2 H+ (R00286, EC 1.1.1.22). Catalysed by UDPglucose 6-dehydrogenase: YBT020_25920, YBT020_26250.
  D-Glucose 1-phosphate => UDP-glucose. UTP + D-Glucose 1-phosphate <=> Diphosphate + UDP-glucose (R00289, EC 2.7.7.9). Catalysed by UTP--glucose-1-phosphate uridylyltransferase: YBT020_24155, YBT020_26295.
  L-Xylulose <=> L-Xylulose 1-phosphate. ATP + L-Xylulose <=> ADP + L-Xylulose 1-phosphate (R01902, EC 2.7.1.5). Catalysed by rhamnulokinase: YBT020_15785.
  D-Ribulose 5-phosphate <=> D-Xylulose 5-phosphate (R01529, EC 5.1.3.1). Catalysed by ribulose-phosphate 3-epimerase: YBT020_18950.
  D-Arabinose <=> D-Ribulose (R01577, EC 5.3.1.3). Catalysed by L-fucose/D-arabinose isomerase: fucI (YBT020_15780).
  D-Ribulose 1-phosphate <=> Glycerone phosphate + Glycolaldehyde (R12696, EC 4.1.2.17). Catalysed by L-fuculose-phosphate aldolase: YBT020_02210, YBT020_15790.
